Metabolic pathways - Shewanella litorisediminis (part 7 of 8)
KEGG pathway slit01100
Organism: Shewanella litorisediminis (Prokaryotes > Bacteria > other Gammaproteobacteria > Shewanella)
The steps and any description are KEGG's general ones. This genome's genes are matched to them by orthology.

## Further reactions
  (S)-3-Methyl-2-oxopentanoic acid <=> [Dihydrolipoyllysine-residue (2-methylpropanoyl)transferase] S-(2-methylbutanoyl)dihydrolipoyllysine. (S)-3-Methyl-2-oxopentanoic acid + Enzyme N6-(lipoyl)lysine <=> [Dihydrolipoyllysine-residue (2-methylpropanoyl)transferase] S-(2-methylbutanoyl)dihydrolipoyllysine + CO2 (R04225, EC 1.2.4.4). Catalysed by 2-oxoisovalerate dehydrogenase E1 component subunit alpha: JQC75_08530; 2-oxoisovalerate dehydrogenase E1 component subunit beta: JQC75_08535; 2-oxoisovalerate dehydrogenase E1 component: JQC75_14455.
  (S)-2-Methylbutanoyl-CoA <=> [Dihydrolipoyllysine-residue (2-methylpropanoyl)transferase] S-(2-methylbutanoyl)dihydrolipoyllysine. (S)-2-Methylbutanoyl-CoA + Enzyme N6-(dihydrolipoyl)lysine <=> CoA + [Dihydrolipoyllysine-residue (2-methylpropanoyl)transferase] S-(2-methylbutanoyl)dihydrolipoyllysine (R03174, EC 2.3.1.168). Catalysed by 2-oxoisovalerate dehydrogenase E2 component (dihydrolipoyl transacylase): JQC75_08540.
  D-Fructose <=> D-Fructose 6-phosphate. ATP + D-Fructose <=> ADP + D-Fructose 6-phosphate (R00760, EC 2.7.1.4). Catalysed by fructokinase: mak (JQC75_06895), mak (JQC75_11485).
  D-Fructose 1-phosphate <=> Glycerone phosphate. D-Fructose 1-phosphate <=> Glycerone phosphate + D-Glyceraldehyde (R02568, EC 4.1.2.13). Catalysed by fructose-bisphosphate aldolase, class II: JQC75_14275.
  alpha-D-Glucose <=> beta-D-Glucose (R01602, EC 5.1.3.3). Catalysed by aldose 1-epimerase: JQC75_02505.
  alpha-D-Glucose <=> Dextrin. Dextrin + H2O <=> D-Glucose + Dextrin (R01791, EC 3.2.1.3). Catalysed by glucoamylase: JQC75_08270.
  alpha-D-Glucose 6-phosphate <=> alpha-D-Glucose. Protein N(pi)-phospho-L-histidine + D-Glucose <=> Protein histidine + alpha-D-Glucose 6-phosphate (R02738, EC 2.7.1.199). Catalysed by sugar PTS system EIIA component: crr (JQC75_08235); glucose PTS system EIICB or EIICBA component: JQC75_05550.
  CTP <=> CMP. CTP + H2O <=> CMP + Diphosphate (R00515, EC 3.6.1.9, 3.6.1.-). Catalysed by nucleoside triphosphate diphosphatase: mazG; nucleoside triphosphate pyrophosphatase: maf (JQC75_02245).
  CMP <=> Cytosine. CMP + H2O <=> Cytosine + D-Ribose 5-phosphate (R00510, EC 3.2.2.10). Catalysed by pyrimidine/purine-5'-nucleotide nucleosidase: JQC75_12555.
  CMP <=> Cytidine. CMP + H2O <=> Cytidine + Orthophosphate (R00511, EC 3.1.3.5, 3.1.3.-). Catalysed by 5'-nucleotidase: JQC75_12225; 5'-nucleotidase: JQC75_10770; 5'/3'-nucleotidase: surE; pyrimidine 5'-nucleotidase: yjjG (JQC75_01400); 5'-nucleotidase / UDP-sugar diphosphatase: JQC75_10335.
  Cytidine <=> Uridine. Cytidine + H2O <=> Uridine + Ammonia (R01878, EC 3.5.4.5). Catalysed by cytidine deaminase: cdd (JQC75_10095).
  Cytidine <=> Cytosine. Cytidine + Orthophosphate <=> Cytosine + alpha-D-Ribose 1-phosphate (R02296, EC 2.4.2.2). Catalysed by purine/pyrimidine-nucleoside phosphorylase: JQC75_17610.
  CMP <=> Cytidine. ATP + Cytidine <=> ADP + CMP (R00513, EC 2.7.1.48). Catalysed by uridine kinase: udk (JQC75_10465).
  CMP <=> Cytidine. UTP + Cytidine <=> UDP + CMP (R00516). Catalysed by uridine kinase: udk.
  CMP <=> Cytidine. GTP + Cytidine <=> GDP + CMP (R00517, EC 2.7.1.48). Catalysed by uridine kinase: udk.
  CMP <=> Cytidine. dATP + Cytidine <=> dADP + CMP (R01548). Catalysed by uridine kinase: udk.
  CMP <=> Cytidine. dGTP + Cytidine <=> dGDP + CMP (R02091). Catalysed by uridine kinase: udk.
  CMP <=> Cytidine. dCTP + Cytidine <=> dCDP + CMP (R02371). Catalysed by uridine kinase: udk.
  CMP <=> Cytidine. dUTP + Cytidine <=> dUDP + CMP (R02372). Catalysed by uridine kinase: udk.
  CDP <=> CMP. ATP + CMP <=> ADP + CDP (R00512, EC 2.7.4.25). Catalysed by CMP/dCMP kinase: cmk (JQC75_08650).
  dCTP <=> dUTP. dCTP + H2O <=> dUTP + Ammonia (R02325, EC 3.5.4.13). Catalysed by dCTP deaminase: dcd (JQC75_10460).
  dUDP <=> dUMP. ATP + dUMP <=> ADP + dUDP (R02098, EC 2.7.4.9). Catalysed by dTMP kinase: JQC75_10445.
  dUTP <=> UTP. UTP + Formate <=> dUTP + CO2 + H2O (R11635, EC 1.1.98.6). Catalysed by ribonucleoside-triphosphate reductase (formate): nrdD.
  CTP <=> dCTP. CTP + Formate <=> dCTP + CO2 + H2O (R11636, EC 1.1.98.6). Catalysed by ribonucleoside-triphosphate reductase (formate): nrdD.
  Glutaconyl-1-CoA <=> Crotonoyl-CoA. Glutaconyl-1-CoA <=> Crotonoyl-CoA + CO2 (R03028, EC 1.3.8.6, 7.2.4.5). Catalysed by carboxybiotin decarboxylase: JQC75_05115.
  L-Serine <=> Dehydroalanine. L-Serine <=> Dehydroalanine + H2O (R00590, EC 4.3.1.17). Catalysed by L-serine dehydratase: JQC75_06530, JQC75_14350.
  L-Serine <=> 5,10-Methylenetetrahydromethanopterin. L-Serine + 5,6,7,8-Tetrahydromethanopterin <=> 5,10-Methylenetetrahydromethanopterin + Glycine + H2O (R09099, EC 2.1.2.1). Catalysed by glycine hydroxymethyltransferase: JQC75_04880.
  D-Glycerate <=> 2-Hydroxy-3-oxopropanoate. D-Glycerate + NAD+ <=> 2-Hydroxy-3-oxopropanoate + NADH + H+ (R01745, EC 1.1.1.60). Catalysed by 2-hydroxy-3-oxopropionate reductase: JQC75_10100.
  D-Glycerate <=> 2-Hydroxy-3-oxopropanoate. D-Glycerate + NADP+ <=> 2-Hydroxy-3-oxopropanoate + NADPH + H+ (R01747, EC 1.1.1.60). Catalysed by 2-hydroxy-3-oxopropionate reductase: JQC75_10100.
  Chitin <=> N-Acetyl-D-glucosamine. Chitin + H2O <=> N-Acetyl-D-glucosamine + Chitin (R01206, EC 3.2.1.14). Catalysed by chitinase: JQC75_03215.
  N-Acetyl-D-glucosamine <=> N-Acetyl-alpha-D-glucosamine 1-phosphate. N-Acetyl-D-glucosamine + ATP <=> N-Acetyl-alpha-D-glucosamine 1-phosphate + ADP (R08968, EC 2.7.1.162, 2.7.1.-). Catalysed by N-acetylmuramate 1-kinase: JQC75_14555.
  Chitin <=> Chitobiose. Chitin + H2O <=> Chitobiose + Chitin (R02334, EC 3.2.1.14). Catalysed by chitinase: JQC75_03215.
  Chitobiose <=> N-Acetyl-D-glucosamine. Chitobiose + H2O <=> 2 N-Acetyl-D-glucosamine (R00022, EC 3.2.1.52). Catalysed by beta-N-acetylhexosaminidase: nagZ (JQC75_06535); hexosaminidase: JQC75_04490.
  Uroporphyrinogen I <=> Coproporphyrinogen I. Uroporphyrinogen I <=> Coproporphyrinogen I + 4 CO2 (R04972, EC 4.1.1.37). Catalysed by uroporphyrinogen decarboxylase: hemE.
  Heme <=> Heme O. Heme + H2O + trans,trans-Farnesyl diphosphate <=> Heme O + Diphosphate (R07411, EC 2.5.1.141). Catalysed by heme o synthase: JQC75_17960.
  Heme O <=> Heme A. Heme O + H2O + 2 Acceptor <=> Heme A + 2 Reduced acceptor (R07412, EC 1.17.99.9). Catalysed by heme a synthase: JQC75_17955.
  L-Proline <=> 1-Pyrroline-2-carboxylate. L-Proline + NAD+ <=> 1-Pyrroline-2-carboxylate + NADH + H+ (R01246, EC 1.5.1.49). Catalysed by 1-pyrroline-2-carboxylate reductase [NAD(P)H]: JQC75_13605.
  L-Proline <=> 1-Pyrroline-2-carboxylate. L-Proline + NADP+ <=> 1-Pyrroline-2-carboxylate + NADPH + H+ (R01249, EC 1.5.1.49). Catalysed by 1-pyrroline-2-carboxylate reductase [NAD(P)H]: JQC75_13605.
  Hydroxyproline <=> L-1-Pyrroline-3-hydroxy-5-carboxylate. Hydroxyproline + NAD+ <=> L-1-Pyrroline-3-hydroxy-5-carboxylate + NADH + H+ (R03291, EC 1.5.1.2). Catalysed by pyrroline-5-carboxylate reductase: JQC75_12855.
  Hydroxyproline <=> L-1-Pyrroline-3-hydroxy-5-carboxylate. Hydroxyproline + NADP+ <=> L-1-Pyrroline-3-hydroxy-5-carboxylate + NADPH + H+ (R03293, EC 1.5.1.2). Catalysed by pyrroline-5-carboxylate reductase: JQC75_12855.
  L-Proline <=> D-Proline (R01255, EC 5.1.1.4). Catalysed by proline racemase: JQC75_07530.
  alpha-D-Ribose 1-phosphate <=> D-Ribose 5-phosphate (R01057, EC 5.4.2.2, 5.4.2.7). Catalysed by phosphoglucomutase: JQC75_08515; phosphopentomutase: JQC75_04665.
  UMP <=> UTP. UTP + H2O <=> UMP + Diphosphate (R00662, EC 3.6.1.9, 3.6.1.-). Catalysed by nucleoside triphosphate diphosphatase: mazG; nucleoside triphosphate pyrophosphatase: maf; UTP pyrophosphatase: JQC75_06265.
  UMP <=> Uridine. UMP + H2O <=> Uridine + Orthophosphate (R00963, EC 3.1.3.5, 3.1.3.-). Catalysed by 5'-nucleotidase: JQC75_12225; 5'-nucleotidase: JQC75_10770; 5'/3'-nucleotidase: surE; pyrimidine 5'-nucleotidase: yjjG; 5'-nucleotidase / UDP-sugar diphosphatase: JQC75_10335.
  UMP <=> Uracil. UMP + Diphosphate <=> Uracil + 5-Phospho-alpha-D-ribose 1-diphosphate (R00966, EC 2.4.2.9). Catalysed by uracil phosphoribosyltransferase: upp (JQC75_10755).
  UMP <=> Uridine. UTP + Uridine <=> UDP + UMP (R00967). Catalysed by uridine kinase: udk.
  UMP <=> Uridine. GTP + Uridine <=> GDP + UMP (R00968, EC 2.7.1.48). Catalysed by uridine kinase: udk.
  UMP <=> Uridine. ITP + Uridine <=> IDP + UMP (R00970). Catalysed by uridine kinase: udk.
  UMP <=> Uridine. dGTP + Uridine <=> dGDP + UMP (R01880). Catalysed by uridine kinase: udk.
  UMP <=> Uridine. dTTP + Uridine <=> dTDP + UMP (R02097). Catalysed by uridine kinase: udk.
  UMP <=> Uridine. dCTP + Uridine <=> dCDP + UMP (R02327). Catalysed by uridine kinase: udk.
  UMP <=> Uridine. dUTP + Uridine <=> dUDP + UMP (R02332). Catalysed by uridine kinase: udk.
  UMP <=> Uracil. UMP + H2O <=> Uracil + D-Ribose 5-phosphate (R12955, EC 3.2.2.10). Catalysed by pyrimidine/purine-5'-nucleotide nucleosidase: JQC75_12555.
  Riboflavin <=> FMN. FMN + H2O <=> Riboflavin + Orthophosphate (R00548, EC 3.1.3.102). Catalysed by FMN hydrolase / 5-amino-6-(5-phospho-D-ribitylamino)uracil phosphatase: JQC75_16670.
  Thiamin diphosphate <=> Thiamin monophosphate. Thiamin diphosphate + H2O <=> Thiamin monophosphate + Orthophosphate (R00615, EC 3.6.1.-). Catalysed by ribosome biogenesis GTPase / thiamine phosphate phosphatase: rsgA.
  Thiamin diphosphate <=> Thiamin triphosphate. Thiamin diphosphate + ADP <=> Thiamin triphosphate + AMP (R11319, EC 2.7.4.3). Catalysed by adenylate kinase: adk.
  Inositol 1-phosphate <=> myo-Inositol. Inositol 1-phosphate + H2O <=> myo-Inositol + Orthophosphate (R01185, EC 3.1.3.25). Catalysed by myo-inositol-1(or 4)-monophosphatase: suhB.
  Menaquinone <=> Menaquinol. Menaquinone + H+ + NADH <=> Menaquinol + NAD+ (R02964, EC 1.6.5.2). Catalysed by NAD(P)H dehydrogenase (quinone): JQC75_14155; NAD(P)H dehydrogenase (quinone): JQC75_18260.
  2-Polyprenyl-6-methoxyphenol <=> 2-Polyprenyl-6-methoxy-1,4-benzoquinone. 2-Polyprenyl-6-methoxyphenol + Oxygen <=> 2-Polyprenyl-6-methoxy-1,4-benzoquinone + H2O (R08773, EC 1.14.13.-). Catalysed by 2-octaprenyl-6-methoxyphenol hydroxylase: ubiH.
  2-Polyprenyl-6-methoxy-1,4-benzoquinone <=> 2-Polyprenyl-3-methyl-6-methoxy-1,4-benzoquinone. 2-Polyprenyl-6-methoxy-1,4-benzoquinone + S-Adenosyl-L-methionine <=> 2-Polyprenyl-3-methyl-6-methoxy-1,4-benzoquinone + S-Adenosyl-L-homocysteine (R08774). Catalysed by demethylmenaquinone methyltransferase / 2-methoxy-6-polyprenyl-1,4-benzoquinol methylase: ubiE.
  2-Polyprenyl-3-methyl-6-methoxy-1,4-benzoquinone <=> 2-Polyprenyl-3-methyl-5-hydroxy-6-methoxy-1,4-benzoquinone. 2-Polyprenyl-3-methyl-6-methoxy-1,4-benzoquinone + Reduced acceptor + Oxygen <=> 2-Polyprenyl-3-methyl-5-hydroxy-6-methoxy-1,4-benzoquinone + Acceptor + H2O (R08775, EC 1.14.13.-). Catalysed by 3-demethoxyubiquinol 3-hydroxylase: JQC75_13375.
  Links Ubiquinol and Ubiquinone. 2 Ubiquinol + Oxygen + 4 H+ <=> 2 Ubiquinone + 2 H2O + 4 H+ (R11325, EC 7.1.1.7). Catalysed by cytochrome bd ubiquinol oxidase subunit I: JQC75_12130; cytochrome bd ubiquinol oxidase subunit II: cydB (JQC75_12125).
  meso-2,6-Diaminoheptanedioate <=> UDP-N-acetylmuramoyl-L-alanyl-gamma-D-glutamyl-meso-2,6-diaminopimelate. ATP + UDP-N-acetylmuramoyl-L-alanyl-D-glutamate + meso-2,6-Diaminoheptanedioate <=> ADP + Orthophosphate + UDP-N-acetylmuramoyl-L-alanyl-gamma-D-glutamyl-meso-2,6-diaminopimelate (R02788, EC 6.3.2.13). Catalysed by UDP-N-acetylmuramoyl-L-alanyl-D-glutamate--2,6-diaminopimelate ligase: murE (JQC75_01645).
  UDP-N-acetylmuramoyl-L-alanyl-gamma-D-glutamyl-meso-2,6-diaminopimelate <=> UDP-N-acetylmuramoyl-L-alanyl-D-glutamyl-6-carboxy-L-lysyl-D-alanyl-D-alanine. ATP + UDP-N-acetylmuramoyl-L-alanyl-gamma-D-glutamyl-meso-2,6-diaminopimelate + D-Alanyl-D-alanine <=> ADP + Orthophosphate + UDP-N-acetylmuramoyl-L-alanyl-D-glutamyl-6-carboxy-L-lysyl-D-alanyl-D-alanine (R04617, EC 6.3.2.10). Catalysed by UDP-N-acetylmuramoyl-tripeptide--D-alanyl-D-alanine ligase: murF (JQC75_01650).
  UDP-N-acetylmuramoyl-L-alanyl-D-glutamyl-6-carboxy-L-lysyl-D-alanyl-D-alanine <=> Undecaprenyl-diphospho-N-acetylmuramoyl-L-alanyl-D-glutamyl-meso-2,6-diaminopimeloyl-D-alanyl-D-alanine. UDP-N-acetylmuramoyl-L-alanyl-D-glutamyl-6-carboxy-L-lysyl-D-alanyl-D-alanine + di-trans,poly-cis-Undecaprenyl phosphate <=> UMP + Undecaprenyl-diphospho-N-acetylmuramoyl-L-alanyl-D-glutamyl-meso-2,6-diaminopimeloyl-D-alanyl-D-alanine (R05630, EC 2.7.8.13). Catalysed by phospho-N-acetylmuramoyl-pentapeptide-transferase: mraY (JQC75_01655).
  Undecaprenyl-diphospho-N-acetylmuramoyl-L-alanyl-D-glutamyl-meso-2,6-diaminopimeloyl-D-alanyl-D-alanine <=> Undecaprenyl-diphospho-N-acetylmuramoyl-(N-acetylglucosamine)-L-alanyl-D-glutamyl-meso-2,6-diaminopimeloyl-D-alanyl-D-alanine. Undecaprenyl-diphospho-N-acetylmuramoyl-L-alanyl-D-glutamyl-meso-2,6-diaminopimeloyl-D-alanyl-D-alanine + UDP-N-acetyl-alpha-D-glucosamine <=> Undecaprenyl-diphospho-N-acetylmuramoyl-(N-acetylglucosamine)-L-alanyl-D-glutamyl-meso-2,6-diaminopimeloyl-D-alanyl-D-alanine + UDP (R05032, EC 2.4.1.227). Catalysed by UDP-N-acetylglucosamine--N-acetylmuramyl-(pentapeptide) pyrophosphoryl-undecaprenol N-acetylglucosamine transferase: murG (JQC75_01670).
  UDP-glucose <=> D-Glucose 1-phosphate. UDP-glucose + H2O <=> UMP + D-Glucose 1-phosphate (R00287, EC 3.6.1.9). Catalysed by nucleoside triphosphate diphosphatase: mazG.
  Sucrose <=> D-Glucose + D-Fructose. Sucrose + H2O <=> D-Fructose + D-Glucose (R00801, EC 3.2.1.20). Catalysed by alpha-glucosidase: JQC75_00705, JQC75_05370, JQC75_08300.
  Cellobiose <=> D-Glucose. Cellobiose + H2O <=> 2 D-Glucose (R00306, EC 3.2.1.21). Catalysed by beta-glucosidase: JQC75_06890; beta-glucosidase: JQC75_06880.
  Cellodextrin <=> Cellobiose. Cellodextrin + (n-2) H2O <=> (n-2) D-Glucose + Cellobiose (R02887, EC 3.2.1.21). Catalysed by beta-glucosidase: JQC75_06890; beta-glucosidase: JQC75_06880.
  beta-D-Glucoside <=> D-Glucose. beta-D-Glucoside + H2O <=> D-Glucose + ROH (R03527, EC 3.2.1.21). Catalysed by beta-glucosidase: JQC75_06890; beta-glucosidase: JQC75_06880.
  O-Succinyl-L-homoserine <=> 2-Oxobutanoate. O-Succinyl-L-homoserine + H2O <=> 2-Oxobutanoate + Succinate + Ammonia (R00999, EC 2.5.1.48). Catalysed by cystathionine gamma-synthase: metB.
  O-Succinyl-L-homoserine <=> L-Homocysteine. O-Succinyl-L-homoserine + Hydrogen sulfide <=> L-Homocysteine + Succinate (R01288, EC 2.5.1.48). Catalysed by cystathionine gamma-synthase: metB.
  Indolepyruvate <=> Indole-3-acetaldehyde. Indolepyruvate <=> Indole-3-acetaldehyde + CO2 (R01974, EC 4.1.1.74). Catalysed by indolepyruvate decarboxylase: JQC75_04935.
  (Indol-3-yl)acetamide <=> Indole-3-acetate. (Indol-3-yl)acetamide + H2O <=> Indole-3-acetate + Ammonia (R03096, EC 3.5.1.4). Catalysed by amidase: JQC75_13080.
  L-Formylkynurenine <=> Formylanthranilate. L-Formylkynurenine + H2O <=> Formylanthranilate + L-Alanine (R03936, EC 3.7.1.3). Catalysed by kynureninase: JQC75_17575.
  Anthranilate <=> L-Kynurenine. L-Kynurenine + H2O <=> Anthranilate + L-Alanine (R00987, EC 3.7.1.3). Catalysed by kynureninase: JQC75_17575.
  3-Hydroxyanthranilate <=> Cinnavalininate. 2 3-Hydroxyanthranilate + 4 Oxygen <=> Cinnavalininate + 2 Superoxide + 2 Hydrogen peroxide + 2 H+ (R02670, EC 1.11.1.21, 1.11.1.6). Catalysed by catalase: JQC75_03450, JQC75_15135; catalase-peroxidase: katG.
  Nicotinate D-ribonucleotide <=> Deamino-NAD+. Deamino-NAD+ + H2O <=> AMP + Nicotinate D-ribonucleotide (R03004, EC 3.6.1.9). Catalysed by nucleoside triphosphate diphosphatase: mazG.
  Nicotinate D-ribonucleotide <=> Nicotinate D-ribonucleoside. Nicotinate D-ribonucleotide + H2O <=> Nicotinate D-ribonucleoside + Orthophosphate (R03346, EC 3.1.3.5). Catalysed by 5'-nucleotidase: JQC75_12225; 5'-nucleotidase: JQC75_10770; 5'/3'-nucleotidase: surE; 5'-nucleotidase / UDP-sugar diphosphatase: JQC75_10335.
  Nicotinate D-ribonucleoside <=> Nicotinate. Nicotinate D-ribonucleoside + Orthophosphate <=> Nicotinate + alpha-D-Ribose 1-phosphate + H+ (R02295, EC 2.4.2.1). Catalysed by purine-nucleoside phosphorylase: deoD.
  NAD+ <=> NADP+. ATP + NAD+ <=> ADP + NADP+ (R00104, EC 2.7.1.23). Catalysed by NAD+ kinase: nadK (JQC75_12650).
  NAD+ <=> Nicotinamide. NAD+ + Histone N6-acetyl-L-lysine + H2O <=> Nicotinamide + Histone-L-lysine + O-Acetyl-ADP-ribose + H+ (R10633, EC 2.3.1.286). Catalysed by NAD-dependent protein deacetylase/lipoamidase: cobB (JQC75_07045).
  NAD+ <=> Nicotinamide. NAD+ + Protein N6-acetyl-L-lysine + H2O <=> Nicotinamide + Protein lysine + O-Acetyl-ADP-ribose + H+ (R10634, EC 2.3.1.286). Catalysed by NAD-dependent protein deacetylase/lipoamidase: cobB.
  NAD+ <=> NADP+. NADPH + NAD+ + H+ <=> NADP+ + NADH + H+ (R13176, EC 7.1.1.1). Catalysed by proton-translocating NAD(P)+ transhydrogenase subunit alpha: JQC75_14680; proton-translocating NAD(P)+ transhydrogenase subunit beta: pntB (JQC75_14685).
  dGDP <=> dGTP. dGTP + Pyruvate <=> dGDP + Phosphoenolpyruvate (R01858, EC 2.7.1.40). Catalysed by pyruvate kinase: pyk.
  dGDP <=> dGMP. ATP + dGMP <=> ADP + dGDP (R02090, EC 2.7.4.8). Catalysed by guanylate kinase: gmk.
  dCDP <=> dCMP. ATP + dCMP <=> ADP + dCDP (R01665, EC 2.7.4.25). Catalysed by CMP/dCMP kinase: cmk.
  4-Methyl-2-oxopentanoate <=> L-Leucine. L-Leucine + H2O + NAD+ <=> 4-Methyl-2-oxopentanoate + Ammonia + NADH + H+ (R01088, EC 1.4.1.9). Catalysed by leucine dehydrogenase: JQC75_10565.
  Links Enzyme N6-(lipoyl)lysine + 4-Methyl-2-oxopentanoate and [Dihydrolipoyllysine-residue (2-methylpropanoyl)transferase] S-(3-methylbutanoyl)dihydrolipoyllysine. 4-Methyl-2-oxopentanoate + Enzyme N6-(lipoyl)lysine <=> [Dihydrolipoyllysine-residue (2-methylpropanoyl)transferase] S-(3-methylbutanoyl)dihydrolipoyllysine + CO2 (R01702, EC 1.2.4.4). Catalysed by 2-oxoisovalerate dehydrogenase E1 component subunit alpha: JQC75_08530; 2-oxoisovalerate dehydrogenase E1 component subunit beta: JQC75_08535; 2-oxoisovalerate dehydrogenase E1 component: JQC75_14455.
  L-Alanine <=> Pyruvate. L-Alanine + NAD+ + H2O <=> Pyruvate + Ammonia + NADH + H+ (R00396, EC 1.4.1.1). Catalysed by alanine dehydrogenase: ald (JQC75_08840).
  L-Alanine <=> D-Alanine (R00401, EC 5.1.1.1). Catalysed by alanine racemase: alr (JQC75_15720).
  Formate <=> CO2. Formate + NAD+ <=> H+ + CO2 + NADH (R00519, EC 1.17.1.9). Catalysed by formate dehydrogenase major subunit: JQC75_18550, JQC75_18570; formate dehydrogenase iron-sulfur subunit: JQC75_18545, JQC75_18565; formate dehydrogenase subunit gamma: JQC75_18540, JQC75_18560.
  4-Guanidinobutanamide <=> 4-Guanidinobutanoate. 4-Guanidinobutanamide + H2O <=> 4-Guanidinobutanoate + Ammonia (R03180, EC 3.5.1.4). Catalysed by amidase: JQC75_13080.
  Indole <=> L-Tryptophan. L-Serine + Indole <=> L-Tryptophan + H2O (R00674, EC 4.2.1.20). Catalysed by tryptophan synthase alpha chain: trpA; tryptophan synthase beta chain: trpB.
  Pyridoxal phosphate <=> Pyridoxamine phosphate. Pyridoxamine phosphate + H2O + Oxygen <=> Pyridoxal phosphate + Ammonia + Hydrogen peroxide (R00277, EC 1.4.3.5). Catalysed by pyridoxamine 5'-phosphate oxidase: pdxH.
  O-Phospho-L-serine <=> L-Cysteine. O-Phospho-L-serine + Hydrogen sulfide <=> L-Cysteine + Orthophosphate (R07274, EC 2.5.1.47). Catalysed by cysteine synthase: cysK, JQC75_09230.
  Thymine <=> Thymidine. Thymidine + Orthophosphate <=> Thymine + 2-Deoxy-D-ribose 1-phosphate (R01570, EC 2.4.2.2, 2.4.2.4). Catalysed by thymidine phosphorylase: deoA (JQC75_04660); purine/pyrimidine-nucleoside phosphorylase: JQC75_17610.
  Thymidine <=> dTMP. ATP + Thymidine <=> ADP + dTMP (R01567, EC 2.7.1.21). Catalysed by thymidine kinase: JQC75_05755.
  dTTP <=> dTMP. dTTP + H2O <=> dTMP + Diphosphate (R11323, EC 3.6.1.9, 3.6.1.-). Catalysed by nucleoside triphosphate diphosphatase: mazG; nucleoside triphosphate pyrophosphatase: maf.
  dTMP <=> Thymine. dTMP + H2O <=> Thymine + 2-Deoxy-D-ribose 1-phosphate (R12956, EC 3.2.2.10). Catalysed by pyrimidine/purine-5'-nucleotide nucleosidase: JQC75_12555.
  Thymidine <=> dTMP. dTMP + H2O <=> Thymidine + Orthophosphate (R01569, EC 3.1.3.5, 3.1.3.89, 3.1.3.-). Catalysed by 5'-nucleotidase: JQC75_12225; 5'-nucleotidase: JQC75_10770; 5'/3'-nucleotidase: surE; 5'-deoxynucleotidase: yfbR; pyrimidine 5'-nucleotidase: yjjG; 5'-nucleotidase / UDP-sugar diphosphatase: JQC75_10335.
  Coenzyme F420 <=> Coenzyme F420-3. ATP + Coenzyme F420 + L-Glutamate <=> ADP + Coenzyme F420-3 + Orthophosphate (R09401, EC 6.3.2.32). Catalysed by gamma-F420-2:alpha-L-glutamate ligase: JQC75_10225.
  7,8-Diaminononanoate <=> 8-Amino-7-(carboxyamino)nonanoate. 7,8-Diaminononanoate + CO2 <=> 8-Amino-7-(carboxyamino)nonanoate (R12933, EC 6.3.3.3). Catalysed by dethiobiotin synthetase: bioD.
  3-Hydroxypimeloyl-CoA <=> 3-Oxopimeloyl-CoA. 3-Hydroxypimeloyl-CoA + NAD+ <=> 3-Oxopimeloyl-CoA + NADH + H+ (R05305, EC 1.1.1.35). Catalysed by 3-hydroxyacyl-CoA dehydrogenase / enoyl-CoA hydratase / 3-hydroxybutyryl-CoA epimerase: fadJ; 3-hydroxyacyl-CoA dehydrogenase / enoyl-CoA hydratase / 3-hydroxybutyryl-CoA epimerase / enoyl-CoA isomerase: fadB.
  3-Oxopimeloyl-CoA <=> Glutaryl-CoA. 3-Oxopimeloyl-CoA + CoA <=> Glutaryl-CoA + Acetyl-CoA (R05586, EC 2.3.1.16). Catalysed by acetyl-CoA acyltransferase: fadA, fadI.
  Biotin <=> Biotinyl-5'-AMP. ATP + Biotin <=> Diphosphate + Biotinyl-5'-AMP (R01074, EC 6.3.4.15). Catalysed by BirA family transcriptional regulator, biotin operon repressor / biotin---[acetyl-CoA-carboxylase] ligase: birA (JQC75_00915).
  Biotinyl-5'-AMP <=> Holo-[carboxylase]. Biotinyl-5'-AMP + Apo-[carboxylase] <=> AMP + Holo-[carboxylase] (R05145, EC 6.3.4.15). Catalysed by BirA family transcriptional regulator, biotin operon repressor / biotin---[acetyl-CoA-carboxylase] ligase: birA.
  HCO3- <=> CO2. HCO3- + H+ <=> CO2 + H2O (R10092, EC 4.2.1.1). Catalysed by carbonic anhydrase: can (JQC75_08200).
  Starch <=> alpha-D-Glucose. Starch + H2O <=> D-Glucose + Starch (R01790, EC 3.2.1.3). Catalysed by glucoamylase: JQC75_08270.
  Maltose <=> D-Glucose. Maltose + H2O <=> 2 D-Glucose (R00028, EC 3.2.1.20). Catalysed by alpha-glucosidase: JQC75_00705, JQC75_05370, JQC75_08300.
  Maltose <=> D-Glucose. Amylose + n D-Glucose <=> n Maltose (R05196, EC 2.4.1.25). Catalysed by 4-alpha-glucanotransferase: malQ.
  7,8-Dihydrobiopterin <=> Biopterin. 7,8-Dihydrobiopterin + NADP+ <=> Biopterin + NADPH + H+ (R12644, EC 1.5.1.33). Catalysed by pteridine reductase: JQC75_08810.
  Tetrahydrobiopterin <=> Biopterin. Tetrahydrobiopterin + 2 NADP+ <=> Biopterin + 2 NADPH + 2 H+ (R01812, EC 1.5.1.33). Catalysed by pteridine reductase: JQC75_08810.
  Tetrahydrobiopterin <=> 4a-Hydroxytetrahydrobiopterin. L-Phenylalanine + Tetrahydrobiopterin + Oxygen <=> L-Tyrosine + 4a-Hydroxytetrahydrobiopterin (R07211, EC 1.14.16.1). Catalysed by phenylalanine-4-hydroxylase: JQC75_11440.
  4a-Hydroxytetrahydrobiopterin <=> Dihydrobiopterin. 4a-Hydroxytetrahydrobiopterin <=> Dihydrobiopterin + H2O (R04734, EC 4.2.1.96). Catalysed by 4a-hydroxytetrahydrobiopterin dehydratase: JQC75_11435.
  Tetrahydrobiopterin <=> 7,8-Dihydrobiopterin. Tetrahydrobiopterin + NADP+ <=> 7,8-Dihydrobiopterin + NADPH + H+ (R11765, EC 1.5.1.3, 1.5.1.33). Catalysed by dihydrofolate reductase: folA; pteridine reductase: JQC75_08810.
  Naringenin <=> Naringenin 7-O-beta-D-glucoside. Naringenin 7-O-beta-D-glucoside + H2O <=> Naringenin + beta-D-Glucose (R13081, EC 3.2.1.21). Catalysed by beta-glucosidase: JQC75_06890; beta-glucosidase: JQC75_06880.
  (S)-4-Hydroxymandelonitrile <=> Dhurrin. Dhurrin + H2O <=> (S)-4-Hydroxymandelonitrile + beta-D-Glucose (R10035, EC 3.2.1.21). Catalysed by beta-glucosidase: JQC75_06890; beta-glucosidase: JQC75_06880.
  Reduced FMN <=> Prenylated FMNH2. Dimethylallyl phosphate + Reduced FMN <=> Prenylated FMNH2 + Orthophosphate (R11225, EC 2.5.1.129). Catalysed by flavin prenyltransferase: JQC75_03625.
  S-(Hydroxymethyl)glutathione <=> S-Formylglutathione. S-(Hydroxymethyl)glutathione + NAD+ <=> S-Formylglutathione + NADH + H+ (R06983, EC 1.1.1.284). Catalysed by S-(hydroxymethyl)glutathione dehydrogenase / alcohol dehydrogenase: JQC75_18825.
  S-Formylglutathione <=> Formate. S-Formylglutathione + H2O <=> Formate + Glutathione (R00527, EC 3.1.2.12). Catalysed by S-formylglutathione hydrolase: fghA (JQC75_18820).
  Trimethylamine <=> Trimethylamine N-oxide. Trimethylamine + 2 Ferricytochrome c + H2O <=> Trimethylamine N-oxide + 2 Ferrocytochrome c + 2 H+ (R02560, EC 1.7.2.3). Catalysed by trimethylamine-N-oxide reductase (cytochrome c): torA (JQC75_04725).
  Molybdoenzyme molybdenum cofactor <=> Guanylyl molybdenum cofactor. Molybdoenzyme molybdenum cofactor + GTP <=> Guanylyl molybdenum cofactor + Diphosphate (R11581, EC 2.7.7.77). Catalysed by molybdenum cofactor guanylyltransferase: mobA (JQC75_00565).
  Molybdoenzyme molybdenum cofactor <=> Cytidylyl molybdenum cofactor. Molybdoenzyme molybdenum cofactor + CTP <=> Cytidylyl molybdenum cofactor + Diphosphate (R11582, EC 2.7.7.76). Catalysed by molybdenum cofactor cytidylyltransferase: JQC75_17680.
  5-Oxoproline <=> L-Glutamate. ATP + 5-Oxoproline + 2 H2O <=> ADP + Orthophosphate + L-Glutamate (R00251, EC 3.5.2.9). Catalysed by 5-oxoprolinase (ATP-hydrolysing) subunit A: pxpA (JQC75_00050); 5-oxoprolinase (ATP-hydrolysing) subunit B: pxpB (JQC75_00060); 5-oxoprolinase (ATP-hydrolysing) subunit C: JQC75_00055.
  Propanoate <=> Propanoyl-CoA. ATP + Propanoate + CoA <=> AMP + Diphosphate + Propanoyl-CoA (R00925, EC 6.2.1.1, 6.2.1.17). Catalysed by acetyl-CoA synthetase: acs; propionyl-CoA synthetase: JQC75_06695.
  Propanoate <=> Propanoyl phosphate. ATP + Propanoate <=> ADP + Propanoyl phosphate (R01353, EC 2.7.2.1). Catalysed by acetate kinase: JQC75_07345.
  D-Galactosamine 6-phosphate <=> D-Tagatose 6-phosphate. D-Galactosamine 6-phosphate + H2O <=> D-Tagatose 6-phosphate + Ammonia (R08365, EC 3.5.99.-). Catalysed by D-galactosamine 6-phosphate deaminase/isomerase: JQC75_05865.
  D-Tagatose 1,6-bisphosphate <=> D-Glyceraldehyde 3-phosphate. D-Tagatose 1,6-bisphosphate <=> Glycerone phosphate + D-Glyceraldehyde 3-phosphate (R01069, EC 4.1.2.40). Catalysed by D-tagatose-1,6-bisphosphate aldolase subunit GatZ/KbaZ: JQC75_05860.
  myo-Inositol 4-phosphate <=> myo-Inositol. myo-Inositol 4-phosphate + H2O <=> myo-Inositol + Orthophosphate (R01186, EC 3.1.3.25). Catalysed by myo-inositol-1(or 4)-monophosphatase: suhB.
  Agmatine <=> N-Carbamoylputrescine. Agmatine + H2O <=> N-Carbamoylputrescine + Ammonia (R01416, EC 3.5.3.12). Catalysed by agmatine deiminase: aguA (JQC75_13075).
  Putrescine <=> 4-Aminobutyraldehyde. Putrescine + Pyruvate <=> 4-Aminobutyraldehyde + L-Alanine (R08714, EC 2.6.1.113). Catalysed by putrescine---pyruvate transaminase: JQC75_13780.
  3,4-Dihydroxymandelaldehyde <=> 3,4-Dihydroxyphenylethyleneglycol. 3,4-Dihydroxyphenylethyleneglycol + NAD+ <=> 3,4-Dihydroxymandelaldehyde + NADH + H+ (R04880, EC 1.1.1.1). Catalysed by S-(hydroxymethyl)glutathione dehydrogenase / alcohol dehydrogenase: JQC75_18825; acetaldehyde dehydrogenase / alcohol dehydrogenase: adhE; alcohol dehydrogenase: yiaY (JQC75_12735).
  L-Glutamate 5-semialdehyde <=> L-Glutamate. L-Glutamate 5-semialdehyde + NAD+ + H2O <=> L-Glutamate + NADH + H+ (R00245, EC 1.2.1.88). Catalysed by RHH-type transcriptional regulator, proline utilization regulon repressor / proline dehydrogenase / delta 1-pyrroline-5-carboxylate dehydrogenase: putA.
  3'-Phosphoadenylyl sulfate <=> Adenylyl sulfate. 3'-Phosphoadenylyl sulfate + H2O <=> Adenylyl sulfate + Orthophosphate (R00508, EC 3.1.3.7). Catalysed by 3'(2'), 5'-bisphosphate nucleotidase: cysQ (JQC75_00825), cysQ (JQC75_11490).
  sn-Glycerol 3-phosphate <=> Glycerone phosphate. sn-Glycerol 3-phosphate + NAD+ <=> Glycerone phosphate + NADH + H+ (R00842, EC 1.1.1.94). Catalysed by glycerol-3-phosphate dehydrogenase (NAD(P)+): gpsA (JQC75_00280).
  sn-Glycerol 3-phosphate <=> Glycerone phosphate. sn-Glycerol 3-phosphate + NADP+ <=> Glycerone phosphate + NADPH + H+ (R00844, EC 1.1.1.94). Catalysed by glycerol-3-phosphate dehydrogenase (NAD(P)+): gpsA.
  sn-Glycerol 3-phosphate <=> Glycerol. ATP + Glycerol <=> ADP + sn-Glycerol 3-phosphate (R00847, EC 2.7.1.30). Catalysed by glycerol kinase: glpK (JQC75_01605).
  sn-Glycerol 3-phosphate <=> Glycerone phosphate. sn-Glycerol 3-phosphate + FAD <=> Glycerone phosphate + FADH2 (R00848, EC 1.1.5.3). Catalysed by glycerol-3-phosphate dehydrogenase: JQC75_02915.
  sn-Glycerol 3-phosphate <=> 1-Acyl-sn-glycerol 3-phosphate. Acyl phosphate + sn-Glycerol 3-phosphate <=> 1-Acyl-sn-glycerol 3-phosphate + Orthophosphate (R12241, EC 2.3.1.275). Catalysed by acyl phosphate:glycerol-3-phosphate acyltransferase: plsY (JQC75_03910).
  1-Organyl-2-lyso-sn-glycero-3-phosphocholine <=> 1-Radyl-2-acyl-sn-glycero-3-phosphocholine. 1-Radyl-2-acyl-sn-glycero-3-phosphocholine + H2O <=> 1-Organyl-2-lyso-sn-glycero-3-phosphocholine + Carboxylate (R07387, EC 3.1.1.4). Catalysed by phospholipase A1/A2: JQC75_14920.
  1,2-Diacyl-sn-glycerol <=> Phosphatidate. ATP + 1,2-Diacyl-sn-glycerol <=> ADP + Phosphatidate (R02240, EC 2.7.1.107). Catalysed by diacylglycerol kinase (ATP): JQC75_10210.
  N-Acetyl-D-glucosamine 6-phosphate <=> D-Glucosamine 6-phosphate. N-Acetyl-D-glucosamine 6-phosphate + H2O <=> D-Glucosamine 6-phosphate + Acetate (R02059, EC 3.5.1.25). Catalysed by N-acetylglucosamine-6-phosphate deacetylase: nagA (JQC75_04505), nagA (JQC75_05875).
